Pathway: Metabolic pathways - Rahnella aquatilis CIP 78.65 = ATCC 33071 (part 3 of 10)
KEGG pathway raq01100
Organism: Rahnella aquatilis CIP 78.65 = ATCC 33071 (Prokaryotes > Bacteria > Enterobacteria > Rahnella)
Derived from the reference map by orthology, which does not show that the pathway is active here.

## Riboflavin biosynthesis, plants and bacteria, GTP => riboflavin/FMN/FAD (module M00125, complete in this genome)
Step 6: 5-Amino-6-(1-D-ribitylamino)uracil + L-3,4-Dihydroxybutan-2-one 4-phosphate <=> 6,7-Dimethyl-8-(D-ribityl)lumazine. 5-Amino-6-(1-D-ribitylamino)uracil + L-3,4-Dihydroxybutan-2-one 4-phosphate <=> 6,7-Dimethyl-8-(D-ribityl)lumazine + 2 H2O + Orthophosphate (R04457, EC 2.5.1.78). Catalysed by 6,7-dimethyl-8-ribityllumazine synthase: Rahaq2_3455.
Step 7: 6,7-Dimethyl-8-(D-ribityl)lumazine <=> Riboflavin. 2 6,7-Dimethyl-8-(D-ribityl)lumazine <=> Riboflavin + 5-Amino-6-(1-D-ribitylamino)uracil (R00066, EC 2.5.1.9). Catalysed by riboflavin synthase: Rahaq2_2818.
Step 8: Riboflavin <=> FMN. ATP + Riboflavin <=> ADP + FMN (R00549, EC 2.7.1.26). Catalysed by riboflavin kinase / FMN adenylyltransferase: Rahaq2_3881.
Step 9: FMN <=> FAD. ATP + FMN <=> Diphosphate + FAD (R00161, EC 2.7.7.2). Catalysed by riboflavin kinase / FMN adenylyltransferase: Rahaq2_3881.

## Menaquinone biosynthesis, chorismate (+ polyprenyl-PP) => menaquinol (module M00116, complete in this genome)
Step 1: Chorismate <=> Isochorismate (R01717, EC 5.4.4.2). Catalysed by menaquinone-specific isochorismate synthase: Rahaq2_1349.
Step 2: Isochorismate <=> 2-Succinyl-5-enolpyruvyl-6-hydroxy-3-cyclohexene-1-carboxylate. Isochorismate + 2-Oxoglutarate <=> 2-Succinyl-5-enolpyruvyl-6-hydroxy-3-cyclohexene-1-carboxylate + CO2 (R08165, EC 2.2.1.9). Catalysed by 2-succinyl-5-enolpyruvyl-6-hydroxy-3-cyclohexene-1-carboxylate synthase: Rahaq2_1350.
Step 3: 2-Succinyl-5-enolpyruvyl-6-hydroxy-3-cyclohexene-1-carboxylate <=> (1R,6R)-6-Hydroxy-2-succinylcyclohexa-2,4-diene-1-carboxylate. 2-Succinyl-5-enolpyruvyl-6-hydroxy-3-cyclohexene-1-carboxylate <=> (1R,6R)-6-Hydroxy-2-succinylcyclohexa-2,4-diene-1-carboxylate + Pyruvate (R08166, EC 4.2.99.20). Catalysed by 2-succinyl-6-hydroxy-2,4-cyclohexadiene-1-carboxylate synthase: Rahaq2_1351.
Step 4: (1R,6R)-6-Hydroxy-2-succinylcyclohexa-2,4-diene-1-carboxylate <=> 2-Succinylbenzoate. 2-Succinylbenzoate + H2O <=> (1R,6R)-6-Hydroxy-2-succinylcyclohexa-2,4-diene-1-carboxylate (R04031, EC 4.2.1.113). Catalysed by o-succinylbenzoate synthase: Rahaq2_1353.
Step 5: 2-Succinylbenzoate <=> 2-Succinylbenzoyl-CoA. ATP + 2-Succinylbenzoate + CoA <=> AMP + Diphosphate + 2-Succinylbenzoyl-CoA (R04030, EC 6.2.1.26). Catalysed by o-succinylbenzoate---CoA ligase: Rahaq2_1354.
Step 6: 2-Succinylbenzoyl-CoA <=> 1,4-Dihydroxy-2-naphthoyl-CoA. 2-Succinylbenzoyl-CoA <=> 1,4-Dihydroxy-2-naphthoyl-CoA + H2O (R07263, EC 4.1.3.36). Catalysed by naphthoate synthase: Rahaq2_1352.
Step 7: 1,4-Dihydroxy-2-naphthoyl-CoA <=> 1,4-Dihydroxy-2-naphthoate. 1,4-Dihydroxy-2-naphthoyl-CoA + H2O <=> 1,4-Dihydroxy-2-naphthoate + CoA (R07262, EC 3.1.2.28). Catalysed by 1,4-dihydroxy-2-naphthoyl-CoA hydrolase: Rahaq2_2832.
Step 8: 1,4-Dihydroxy-2-naphthoate + all-trans-Polyprenyl diphosphate <=> Demethylmenaquinol. all-trans-Polyprenyl diphosphate + 1,4-Dihydroxy-2-naphthoate <=> Demethylmenaquinol + Diphosphate + CO2 (R10757, EC 2.5.1.74). Catalysed by 1,4-dihydroxy-2-naphthoate polyprenyltransferase: Rahaq2_4432.
Step 9: Demethylmenaquinol <=> Menaquinol. Demethylmenaquinol + S-Adenosyl-L-methionine <=> Menaquinol + S-Adenosyl-L-homocysteine (R09736, EC 2.1.1.163). Catalysed by demethylmenaquinone methyltransferase / 2-methoxy-6-polyprenyl-1,4-benzoquinol methylase: Rahaq2_4279.

## Ubiquinone biosynthesis, prokaryotes, chorismate (+ polyprenyl-PP) => ubiquinol (module M00117, complete in this genome)
Step 1: Chorismate <=> 4-Hydroxybenzoate. 4-Hydroxybenzoate + Pyruvate <=> Chorismate (R01302, EC 4.1.3.40). Catalysed by chorismate lyase: Rahaq2_4200.
Step 2: 4-Hydroxybenzoate + all-trans-Polyprenyl diphosphate <=> 4-Hydroxy-3-polyprenylbenzoate. all-trans-Polyprenyl diphosphate + 4-Hydroxybenzoate <=> 4-Hydroxy-3-polyprenylbenzoate + Diphosphate (R05000, EC 2.5.1.39). Catalysed by 4-hydroxybenzoate polyprenyltransferase: Rahaq2_4199.
Step 3: 4-Hydroxy-3-polyprenylbenzoate <=> 2-Polyprenylphenol. 2-Polyprenylphenol + CO2 <=> 4-Hydroxy-3-polyprenylbenzoate (R04985, EC 4.1.1.98). Catalysed by 4-hydroxy-3-polyprenylbenzoate decarboxylase: Rahaq2_4270; flavin prenyltransferase: Rahaq2_1309.
Step 4: 2-Polyprenylphenol <=> 2-Polyprenyl-6-hydroxyphenol. 2-Polyprenylphenol + NADPH + H+ + Oxygen <=> 2-Polyprenyl-6-hydroxyphenol + NADP+ + H2O (R08768, EC 1.14.13.240). Catalysed by 2-polyprenylphenol 6-hydroxylase: Rahaq2_3578.
Step 5: 2-Polyprenyl-6-hydroxyphenol <=> 2-Polyprenyl-6-methoxyphenol. 2-Polyprenyl-6-hydroxyphenol + S-Adenosyl-L-methionine <=> 2-Polyprenyl-6-methoxyphenol + S-Adenosyl-L-homocysteine (R08769, EC 2.1.1.222). Catalysed by 2-polyprenyl-6-hydroxyphenyl methylase / 3-demethylubiquinone-9 3-methyltransferase: Rahaq2_1364.
Step 6: 2-Polyprenyl-6-methoxyphenol <=> 2-Methoxy-6-all-trans-polyprenyl-1,4-benzoquinol. 2-Polyprenyl-6-methoxyphenol + Oxygen <=> 2-Methoxy-6-all-trans-polyprenyl-1,4-benzoquinol + H2O (R12658, EC 1.14.13.-). Catalysed by 2-octaprenyl-6-methoxyphenol hydroxylase: Rahaq2_3579.
Step 7: 2-Methoxy-6-all-trans-polyprenyl-1,4-benzoquinol <=> 5-Methoxy-2-methyl-3-(all-trans-polyprenyl)benzene-1,4-diol. S-Adenosyl-L-methionine + 2-Methoxy-6-all-trans-polyprenyl-1,4-benzoquinol <=> S-Adenosyl-L-homocysteine + 5-Methoxy-2-methyl-3-(all-trans-polyprenyl)benzene-1,4-diol (R09737, EC 2.1.1.201). Catalysed by demethylmenaquinone methyltransferase / 2-methoxy-6-polyprenyl-1,4-benzoquinol methylase: Rahaq2_4279.
Step 8: 5-Methoxy-2-methyl-3-(all-trans-polyprenyl)benzene-1,4-diol <=> 3-Demethylubiquinol. 5-Methoxy-2-methyl-3-(all-trans-polyprenyl)benzene-1,4-diol + Reduced acceptor + Oxygen <=> 3-Demethylubiquinol + Acceptor + H2O (R12067, EC 1.14.99.60). Catalysed by 3-demethoxyubiquinol 3-hydroxylase: Rahaq2_3226.
Step 9: 3-Demethylubiquinol <=> Ubiquinol. S-Adenosyl-L-methionine + 3-Demethylubiquinol <=> S-Adenosyl-L-homocysteine + Ubiquinol (R12657, EC 2.1.1.64). Catalysed by 2-polyprenyl-6-hydroxyphenyl methylase / 3-demethylubiquinone-9 3-methyltransferase: Rahaq2_1364.

## C5 isoprenoid biosynthesis, non-mevalonate pathway (module M00096, complete in this genome)
Step 1: D-Glyceraldehyde 3-phosphate + Pyruvate <=> 1-Deoxy-D-xylulose 5-phosphate. Pyruvate + D-Glyceraldehyde 3-phosphate <=> 1-Deoxy-D-xylulose 5-phosphate + CO2 (R05636, EC 2.2.1.7). Catalysed by 1-deoxy-D-xylulose-5-phosphate synthase: Rahaq2_3450.
Step 2: 1-Deoxy-D-xylulose 5-phosphate <=> 2-C-Methyl-D-erythritol 4-phosphate. 2-C-Methyl-D-erythritol 4-phosphate + NADP+ <=> 1-Deoxy-D-xylulose 5-phosphate + NADPH + H+ (R05688, EC 1.1.1.267). Catalysed by 1-deoxy-D-xylulose-5-phosphate reductoisomerase: Rahaq2_0930.
Step 3: 2-C-Methyl-D-erythritol 4-phosphate <=> 4-(Cytidine 5'-diphospho)-2-C-methyl-D-erythritol. 2-C-Methyl-D-erythritol 4-phosphate + CTP <=> 4-(Cytidine 5'-diphospho)-2-C-methyl-D-erythritol + Diphosphate (R05633, EC 2.7.7.60). Catalysed by 2-C-methyl-D-erythritol 4-phosphate cytidylyltransferase: Rahaq2_0697.
Step 4: 4-(Cytidine 5'-diphospho)-2-C-methyl-D-erythritol <=> 2-Phospho-4-(cytidine 5'-diphospho)-2-C-methyl-D-erythritol. 4-(Cytidine 5'-diphospho)-2-C-methyl-D-erythritol + ATP <=> 2-Phospho-4-(cytidine 5'-diphospho)-2-C-methyl-D-erythritol + ADP (R05634, EC 2.7.1.148). Catalysed by 4-diphosphocytidyl-2-C-methyl-D-erythritol kinase: Rahaq2_2381.
Step 5: 2-Phospho-4-(cytidine 5'-diphospho)-2-C-methyl-D-erythritol <=> 2-C-Methyl-D-erythritol 2,4-cyclodiphosphate. 2-Phospho-4-(cytidine 5'-diphospho)-2-C-methyl-D-erythritol <=> 2-C-Methyl-D-erythritol 2,4-cyclodiphosphate + CMP (R05637, EC 4.6.1.12). Catalysed by 2-C-methyl-D-erythritol 2,4-cyclodiphosphate synthase: Rahaq2_0698.
Step 6: 2-C-Methyl-D-erythritol 2,4-cyclodiphosphate <=> 1-Hydroxy-2-methyl-2-butenyl 4-diphosphate. 2-C-Methyl-D-erythritol 2,4-cyclodiphosphate + 2 Reduced ferredoxin <=> 1-Hydroxy-2-methyl-2-butenyl 4-diphosphate + H2O + 2 Oxidized ferredoxin (R08689, EC 1.17.7.1). Catalysed by (E)-4-hydroxy-3-methylbut-2-enyl-diphosphate synthase: Rahaq2_1112. Alternatively: 1-Hydroxy-2-methyl-2-butenyl 4-diphosphate + H2O + Oxidized flavodoxin <=> 2-C-Methyl-D-erythritol 2,4-cyclodiphosphate + Reduced flavodoxin (R10859, EC 1.17.7.3). Catalysed by (E)-4-hydroxy-3-methylbut-2-enyl-diphosphate synthase: Rahaq2_1112.
Step 7: 1-Hydroxy-2-methyl-2-butenyl 4-diphosphate <=> Isopentenyl diphosphate. 1-Hydroxy-2-methyl-2-butenyl 4-diphosphate + 2 Reduced ferredoxin + 2 H+ <=> Isopentenyl diphosphate + 2 Oxidized ferredoxin + H2O (R05884, EC 1.17.7.4). Catalysed by 4-hydroxy-3-methylbut-2-en-1-yl diphosphate reductase: Rahaq2_3877.
Step 8: Isopentenyl diphosphate <=> Dimethylallyl diphosphate (R01123, EC 5.3.3.2). Catalysed by isopentenyl-diphosphate Delta-isomerase: Rahaq2_4634.

## Thiamine biosynthesis, prokaryotes, AIR (+ DXP/tyrosine) => TMP/TPP (module M00127, complete in this genome)
Step 1: Sulfur-carrier protein <=> Adenylyl-[sulfur-carrier protein]. Sulfur-carrier protein + ATP <=> Adenylyl-[sulfur-carrier protein] + Diphosphate (R07459, EC 2.7.7.73). Catalysed by sulfur carrier protein ThiS adenylyltransferase: Rahaq2_4237.
Step 2: Adenylyl-[sulfur-carrier protein] <=> Thiocarboxy-[sulfur-carrier protein]. [Enzyme]-S-sulfanylcysteine + Adenylyl-[sulfur-carrier protein] + Reduced acceptor <=> AMP + Thiocarboxy-[sulfur-carrier protein] + [Enzyme]-cysteine + Acceptor (R07461, EC 2.8.1.4). Catalysed by tRNA uracil 4-sulfurtransferase: Rahaq2_3447.
Step 3: New starting compound: L-Tyrosine <=> Iminoglycine. L-Tyrosine + S-Adenosyl-L-methionine + Reduced acceptor <=> Iminoglycine + 4-Cresol + 5'-Deoxyadenosine + L-Methionine + Acceptor (R10246, EC 4.1.99.19). Catalysed by 2-iminoacetate synthase: Rahaq2_4240.
Step 4: 1-Deoxy-D-xylulose 5-phosphate + Iminoglycine + Thiocarboxy-[sulfur-carrier protein] <=> 2-[(2R,5Z)-2-Carboxy-4-methylthiazol-5(2H)-ylidene]ethyl phosphate. 1-Deoxy-D-xylulose 5-phosphate + Iminoglycine + Thiocarboxy-[sulfur-carrier protein] <=> 2-[(2R,5Z)-2-Carboxy-4-methylthiazol-5(2H)-ylidene]ethyl phosphate + Sulfur-carrier protein + 2 H2O (R10247, EC 2.8.1.10). Catalysed by thiazole synthase: Rahaq2_4239.
Step 5: 2-[(2R,5Z)-2-Carboxy-4-methylthiazol-5(2H)-ylidene]ethyl phosphate <=> 2-(2-Carboxy-4-methylthiazol-5-yl)ethyl phosphate. Reaction R09977. No gene is listed for this step.
Step 6: New starting compound: Aminoimidazole ribotide <=> 4-Amino-2-methyl-5-(phosphooxymethyl)pyrimidine. Aminoimidazole ribotide + S-Adenosyl-L-methionine <=> 4-Amino-2-methyl-5-(phosphooxymethyl)pyrimidine + 5'-Deoxyadenosine + L-Methionine + Formate + CO (R03472, EC 4.1.99.17). Catalysed by phosphomethylpyrimidine synthase: Rahaq2_4235.
Step 7: 4-Amino-2-methyl-5-(phosphooxymethyl)pyrimidine <=> 4-Amino-5-hydroxymethyl-2-methylpyrimidine diphosphate. ATP + 4-Amino-2-methyl-5-(phosphooxymethyl)pyrimidine <=> ADP + 4-Amino-5-hydroxymethyl-2-methylpyrimidine diphosphate (R04509, EC 2.7.4.7). Catalysed by hydroxymethylpyrimidine/phosphomethylpyrimidine kinase: Rahaq2_1135.
Step 8: 4-Amino-5-hydroxymethyl-2-methylpyrimidine diphosphate + 2-(2-Carboxy-4-methylthiazol-5-yl)ethyl phosphate <=> Thiamin monophosphate. 4-Amino-5-hydroxymethyl-2-methylpyrimidine diphosphate + 2-(2-Carboxy-4-methylthiazol-5-yl)ethyl phosphate <=> Thiamin monophosphate + Diphosphate + CO2 (R10712, EC 2.5.1.3). Catalysed by thiamine-phosphate pyrophosphorylase: Rahaq2_4236.
Step 9: Thiamin monophosphate <=> Thiamin diphosphate. ATP + Thiamin monophosphate <=> ADP + Thiamin diphosphate (R00617, EC 2.7.4.16). Catalysed by thiamine-monophosphate kinase: Rahaq2_3453.

## Deoxyribonucleotide biosynthesis, ADP/GDP/CDP/UDP => dATP/dGTP/dCTP/dUTP (module M00053, complete in this genome)
Step 1: ADP <=> dADP. dADP + Thioredoxin disulfide + H2O <=> Thioredoxin + ADP (R02017, EC 1.17.4.1). Catalysed by ribonucleoside-diphosphate reductase alpha chain: Rahaq2_0801, Rahaq2_1362; ribonucleoside-diphosphate reductase beta chain: Rahaq2_0800, Rahaq2_1361.
Step 2: dADP <=> dATP. ATP + dADP <=> ADP + dATP (R01137, EC 2.7.4.6). Catalysed by nucleoside-diphosphate kinase: Rahaq2_1108.
Step 3: New starting compound: GDP <=> dGDP. dGDP + Thioredoxin disulfide + H2O <=> GDP + Thioredoxin (R02019, EC 1.17.4.1). Catalysed by ribonucleoside-diphosphate reductase alpha chain: Rahaq2_0801, Rahaq2_1362; ribonucleoside-diphosphate reductase beta chain: Rahaq2_0800, Rahaq2_1361.
Step 4: dGDP <=> dGTP. ATP + dGDP <=> ADP + dGTP (R01857, EC 2.7.4.6). Catalysed by nucleoside-diphosphate kinase: Rahaq2_1108.
Step 5: New starting compound: CDP <=> dCDP. dCDP + Thioredoxin disulfide + H2O <=> Thioredoxin + CDP (R02024, EC 1.17.4.1). Catalysed by ribonucleoside-diphosphate reductase alpha chain: Rahaq2_0801, Rahaq2_1362; ribonucleoside-diphosphate reductase beta chain: Rahaq2_0800, Rahaq2_1361.
Step 6: dCDP <=> dCTP. ATP + dCDP <=> ADP + dCTP (R02326, EC 2.7.4.6). Catalysed by nucleoside-diphosphate kinase: Rahaq2_1108.
Step 7: New starting compound: UDP <=> dUDP. dUDP + Thioredoxin disulfide + H2O <=> Thioredoxin + UDP (R02018, EC 1.17.4.1). Catalysed by ribonucleoside-diphosphate reductase alpha chain: Rahaq2_0801, Rahaq2_1362; ribonucleoside-diphosphate reductase beta chain: Rahaq2_0800, Rahaq2_1361.
Step 8: dUDP <=> dUTP. ATP + dUDP <=> ADP + dUTP (R02331, EC 2.7.4.6). Catalysed by nucleoside-diphosphate kinase: Rahaq2_1108.

## Gluconeogenesis, oxaloacetate => fructose-6P (module M00003, complete in this genome)
Step 1: Oxaloacetate <=> Phosphoenolpyruvate. ATP + Oxaloacetate <=> ADP + Phosphoenolpyruvate + CO2 (R00341, EC 4.1.1.49). Catalysed by phosphoenolpyruvate carboxykinase (ATP): Rahaq2_0276.
Step 2: Phosphoenolpyruvate <=> 2-Phospho-D-glycerate. Reaction R00658 (Rahaq2_0683), as in step 9 of module M00001.
Step 3: 2-Phospho-D-glycerate <=> 3-Phospho-D-glycerate. Reaction R01518 (Rahaq2_3154, Rahaq2_4454, Rahaq2_0617, Rahaq2_3901), as in step 8 of module M00001.
Step 4: 3-Phospho-D-glycerate <=> 3-Phospho-D-glyceroyl phosphate. Reaction R01512 (Rahaq2_3599), as in step 7 of module M00001.
Step 5: 3-Phospho-D-glyceroyl phosphate <=> D-Glyceraldehyde 3-phosphate. Reaction R01061 (Rahaq2_2182, Rahaq2_2332), as in step 6 of module M00001.
Step 6: D-Glyceraldehyde 3-phosphate <=> Glycerone phosphate. Reaction R01015 (Rahaq2_4442), as in step 5 of module M00001.
Step 7: Glycerone phosphate + D-Glyceraldehyde 3-phosphate <=> D-Fructose 1,6-bisphosphate. Reaction R01068 (Rahaq2_3598, Rahaq2_4960), as in step 4 of module M00001.
Step 8: D-Fructose 1,6-bisphosphate <=> D-Fructose 6-phosphate. D-Fructose 1,6-bisphosphate + H2O <=> D-Fructose 6-phosphate + Orthophosphate (R00762, EC 3.1.3.11). Catalysed by fructose-1,6-bisphosphatase II: Rahaq2_4437; fructose-1,6-bisphosphatase I: Rahaq2_0487.

## Siroheme biosynthesis, glutamyl-tRNA => siroheme (module M00846, complete in this genome)
Step 1: L-Glutamyl-tRNA(Glu) <=> (S)-4-Amino-5-oxopentanoate. Reaction R04109 (Rahaq2_2379), as in step 2 of module M00121.
Step 2: (S)-4-Amino-5-oxopentanoate <=> 5-Aminolevulinate. Reaction R02272 (Rahaq2_3735), as in step 3 of module M00121.
Step 3: 5-Aminolevulinate <=> Porphobilinogen. Reaction R00036 (Rahaq2_2766), as in step 4 of module M00121.
Step 4: Porphobilinogen <=> Hydroxymethylbilane. Reaction R00084 (Rahaq2_4355), as in step 5 of module M00121.
Step 5: Hydroxymethylbilane <=> Uroporphyrinogen III. Reaction R03165 (Rahaq2_4356), as in step 6 of module M00121.
Step 6: Uroporphyrinogen III <=> Precorrin 2. 2 S-Adenosyl-L-methionine + Uroporphyrinogen III <=> 2 S-Adenosyl-L-homocysteine + Precorrin 2 (R03194, EC 2.1.1.107). Catalysed by uroporphyrin-III C-methyltransferase / precorrin-2 dehydrogenase / sirohydrochlorin ferrochelatase: Rahaq2_0294, Rahaq2_0691; uroporphyrin-III C-methyltransferase: Rahaq2_2236; uroporphyrin-III C-methyltransferase: Rahaq2_4357.
Step 7: Precorrin 2 <=> Sirohydrochlorin. Precorrin 2 + NAD+ <=> Sirohydrochlorin + NADH + H+ (R03947, EC 1.3.1.76). Catalysed by uroporphyrin-III C-methyltransferase / precorrin-2 dehydrogenase / sirohydrochlorin ferrochelatase: Rahaq2_0294, Rahaq2_0691.
Step 8: Sirohydrochlorin <=> Siroheme. Siroheme + 2 H+ <=> Fe2+ + Sirohydrochlorin (R02864, EC 4.99.1.4). Catalysed by uroporphyrin-III C-methyltransferase / precorrin-2 dehydrogenase / sirohydrochlorin ferrochelatase: Rahaq2_0294, Rahaq2_0691.

## Ubiquinone biosynthesis, O2-independent, prokaryotes, chorismate (+ polyprenyl-PP) => ubiquinol (module M00989, complete in this genome)
Step 1: Chorismate <=> 4-Hydroxybenzoate. Reaction R01302 (Rahaq2_4200), as in step 1 of module M00117.
Step 2: 4-Hydroxybenzoate + all-trans-Polyprenyl diphosphate <=> 4-Hydroxy-3-polyprenylbenzoate. Reaction R05000 (Rahaq2_4199), as in step 2 of module M00117.
Step 3: 4-Hydroxy-3-polyprenylbenzoate <=> 2-Polyprenylphenol. Reaction R04985 (Rahaq2_4270, Rahaq2_1309), as in step 3 of module M00117.
Step 4: 2-Polyprenylphenol <=> 2-Polyprenyl-6-hydroxyphenol. 2-Polyprenylphenol + Prephenate + Acceptor <=> 2-Polyprenyl-6-hydroxyphenol + Phenylpyruvate + CO2 + Reduced acceptor (R13439, EC 1.97.1.15). Catalysed by 2-(all-trans-polyprenyl)phenol 6-hydroxylase (prephenate) UbiU: Rahaq2_0528; 2-(all-trans-polyprenyl)phenol 6-hydroxylase (prephenate) UbiV: Rahaq2_0527.
Step 5: 2-Polyprenyl-6-hydroxyphenol <=> 2-Polyprenyl-6-methoxyphenol. Reaction R08769 (Rahaq2_1364), as in step 5 of module M00117.
Step 6: 2-Polyprenyl-6-methoxyphenol <=> 2-Methoxy-6-all-trans-polyprenyl-1,4-benzoquinol. 2-Polyprenyl-6-methoxyphenol + Prephenate + Acceptor <=> 2-Methoxy-6-all-trans-polyprenyl-1,4-benzoquinol + Phenylpyruvate + CO2 + Reduced acceptor (R13440, EC 1.97.1.15). Catalysed by 2-(all-trans-polyprenyl)phenol 6-hydroxylase (prephenate) UbiU: Rahaq2_0528; 2-(all-trans-polyprenyl)phenol 6-hydroxylase (prephenate) UbiV: Rahaq2_0527.
Step 7: 2-Methoxy-6-all-trans-polyprenyl-1,4-benzoquinol <=> 5-Methoxy-2-methyl-3-(all-trans-polyprenyl)benzene-1,4-diol. Reaction R09737 (Rahaq2_4279), as in step 7 of module M00117.
Step 8: 5-Methoxy-2-methyl-3-(all-trans-polyprenyl)benzene-1,4-diol <=> 3-Demethylubiquinol. 5-Methoxy-2-methyl-3-(all-trans-polyprenyl)benzene-1,4-diol + Prephenate + Acceptor <=> 3-Demethylubiquinol + Phenylpyruvate + CO2 + Reduced acceptor (R13441, EC 1.97.1.15). Catalysed by 2-(all-trans-polyprenyl)phenol 6-hydroxylase (prephenate) UbiU: Rahaq2_0528; 2-(all-trans-polyprenyl)phenol 6-hydroxylase (prephenate) UbiV: Rahaq2_0527.
Step 9: 3-Demethylubiquinol <=> Ubiquinol. Reaction R12657 (Rahaq2_1364), as in step 9 of module M00117.

## PreQ1 biosynthesis, GTP => 7-Aminomethyl-7-deazaguanine (module M00988, complete in this genome)
Step 1: GTP <=> Formamidopyrimidine nucleoside triphosphate. Reaction R00428 (Rahaq2_1471), as in step 1 of module M00126.
Step 2: Formamidopyrimidine nucleoside triphosphate <=> 2,5-Diaminopyrimidine nucleoside triphosphate. Reaction R05046 (Rahaq2_1471), as in step 2 of module M00126.
Step 3: 2,5-Diaminopyrimidine nucleoside triphosphate <=> 2,5-Diamino-6-(5'-triphosphoryl-3',4'-trihydroxy-2'-oxopentyl)-amino-4-oxopyrimidine. Reaction R05048 (Rahaq2_1471), as in step 3 of module M00126.
Step 4: 2,5-Diamino-6-(5'-triphosphoryl-3',4'-trihydroxy-2'-oxopentyl)-amino-4-oxopyrimidine <=> 7,8-Dihydroneopterin 3'-triphosphate. Reaction R04639 (Rahaq2_1471), as in step 4 of module M00126.
Step 5: 7,8-Dihydroneopterin 3'-triphosphate <=> 6-Carboxy-5,6,7,8-tetrahydropterin. 7,8-Dihydroneopterin 3'-triphosphate + H2O <=> 6-Carboxy-5,6,7,8-tetrahydropterin + Acetaldehyde + Triphosphate (R09959, EC 4.1.2.50). Catalysed by 6-pyruvoyltetrahydropterin/6-carboxytetrahydropterin synthase: Rahaq2_0685.
Step 6: 6-Carboxy-5,6,7,8-tetrahydropterin <=> 7-Carboxy-7-carbaguanine. 6-Carboxy-5,6,7,8-tetrahydropterin <=> 7-Carboxy-7-carbaguanine + Ammonia (R10002, EC 4.3.99.3). Catalysed by 7-carboxy-7-deazaguanine synthase: Rahaq2_0684.
Step 7: 7-Carboxy-7-carbaguanine <=> 7-Cyano-7-carbaguanine. 2 ATP + Ammonia + 7-Carboxy-7-carbaguanine <=> 2 AMP + 2 Diphosphate + 7-Cyano-7-carbaguanine (R09978, EC 6.3.4.20). Catalysed by 7-cyano-7-deazaguanine synthase: Rahaq2_3423.
Step 8: 7-Cyano-7-carbaguanine <=> 7-Aminomethyl-7-carbaguanine. 7-Aminomethyl-7-carbaguanine + 2 NADP+ <=> 7-Cyano-7-carbaguanine + 2 NADPH + 2 H+ (R07605, EC 1.7.1.13). Catalysed by 7-cyano-7-deazaguanine reductase: Rahaq2_0915.

## Shikimate pathway, phosphoenolpyruvate + erythrose-4P => chorismate (module M00022, complete in this genome)
Step 1: Phosphoenolpyruvate + D-Erythrose 4-phosphate <=> 2-Dehydro-3-deoxy-D-arabino-heptonate 7-phosphate. Phosphoenolpyruvate + D-Erythrose 4-phosphate + H2O <=> 2-Dehydro-3-deoxy-D-arabino-heptonate 7-phosphate + Orthophosphate (R01826, EC 2.5.1.54). Catalysed by 3-deoxy-7-phosphoheptulonate synthase: Rahaq2_0761, Rahaq2_2838, Rahaq2_3156.
Step 2: 2-Dehydro-3-deoxy-D-arabino-heptonate 7-phosphate <=> 3-Dehydroquinate. 2-Dehydro-3-deoxy-D-arabino-heptonate 7-phosphate <=> 3-Dehydroquinate + Orthophosphate (R03083, EC 4.2.3.4). Catalysed by 3-dehydroquinate synthase: Rahaq2_0288.
Step 3: 3-Dehydroquinate <=> 3-Dehydroshikimate. 3-Dehydroquinate <=> 3-Dehydroshikimate + H2O (R03084, EC 4.2.1.10). Catalysed by 3-dehydroquinate dehydratase II: Rahaq2_4121.
Step 4: 3-Dehydroshikimate <=> Shikimate. Shikimate + NADP+ <=> 3-Dehydroshikimate + NADPH + H+ (R02413, EC 1.1.1.25). Catalysed by shikimate dehydrogenase: Rahaq2_0400, Rahaq2_3720.
Step 5: Shikimate <=> Shikimate 3-phosphate. ATP + Shikimate <=> ADP + Shikimate 3-phosphate (R02412, EC 2.7.1.71). Catalysed by shikimate kinase: Rahaq2_0287, Rahaq2_3487.
Step 6: Shikimate 3-phosphate <=> 5-O-(1-Carboxyvinyl)-3-phosphoshikimate. Phosphoenolpyruvate + Shikimate 3-phosphate <=> Orthophosphate + 5-O-(1-Carboxyvinyl)-3-phosphoshikimate (R03460, EC 2.5.1.19). Catalysed by 3-phosphoshikimate 1-carboxyvinyltransferase: Rahaq2_1563.
Step 7: 5-O-(1-Carboxyvinyl)-3-phosphoshikimate <=> Chorismate. 5-O-(1-Carboxyvinyl)-3-phosphoshikimate <=> Chorismate + Orthophosphate (R01714, EC 4.2.3.5). Catalysed by chorismate synthase: Rahaq2_1285.

## Pyridoxal phosphate biosynthesis, erythrose-4P => pyridoxal-P (module M00124, complete in this genome)
Step 1: D-Erythrose 4-phosphate <=> 4-Phospho-D-erythronate. D-Erythrose 4-phosphate + NAD+ + H2O <=> 4-Phospho-D-erythronate + NADH + H+ (R01825, EC 1.2.1.72). Catalysed by D-erythrose 4-phosphate dehydrogenase: Rahaq2_3600.
Step 2: 4-Phospho-D-erythronate <=> 2-Oxo-3-hydroxy-4-phosphobutanoate. 4-Phospho-D-erythronate + NAD+ <=> 2-Oxo-3-hydroxy-4-phosphobutanoate + NADH + H+ (R04210, EC 1.1.1.290). Catalysed by erythronate-4-phosphate dehydrogenase: Rahaq2_1300.
Step 3: 2-Oxo-3-hydroxy-4-phosphobutanoate <=> O-Phospho-4-hydroxy-L-threonine. O-Phospho-4-hydroxy-L-threonine + 2-Oxoglutarate <=> 2-Oxo-3-hydroxy-4-phosphobutanoate + L-Glutamate (R05085, EC 2.6.1.52). Catalysed by phosphoserine aminotransferase: Rahaq2_1562, Rahaq2_3295.
Step 4: O-Phospho-4-hydroxy-L-threonine <=> 2-Amino-3-oxo-4-phosphonooxybutyrate. O-Phospho-4-hydroxy-L-threonine + NAD+ <=> 2-Amino-3-oxo-4-phosphonooxybutyrate + NADH + H+ (R05681, EC 1.1.1.262). Catalysed by 4-hydroxythreonine-4-phosphate dehydrogenase: Rahaq2_3860.
Step 5: 2-Amino-3-oxo-4-phosphonooxybutyrate <=> 3-Amino-2-oxopropyl phosphate. 2-Amino-3-oxo-4-phosphonooxybutyrate <=> 3-Amino-2-oxopropyl phosphate + CO2 (R07406, EC 1.1.1.262). Catalysed by 4-hydroxythreonine-4-phosphate dehydrogenase: Rahaq2_3860.
Step 6: 3-Amino-2-oxopropyl phosphate <=> Pyridoxine phosphate. 3-Amino-2-oxopropyl phosphate + 1-Deoxy-D-xylulose 5-phosphate <=> Pyridoxine phosphate + Orthophosphate + 2 H2O (R05838, EC 2.6.99.2). Catalysed by pyridoxine 5-phosphate synthase: Rahaq2_3509.
Step 7: Pyridoxine phosphate <=> Pyridoxal phosphate. Pyridoxine phosphate + Oxygen <=> Hydrogen peroxide + Pyridoxal phosphate (R00278, EC 1.4.3.5). Catalysed by pyridoxamine 5'-phosphate oxidase: Rahaq2_2799.

## UDP-MurNAc biosynthesis, Fru-6P => UDP-MurNAc (module M00995, complete in this genome)
Step 1: D-Fructose 6-phosphate <=> D-Glucosamine 6-phosphate. L-Glutamine + D-Fructose 6-phosphate <=> L-Glutamate + D-Glucosamine 6-phosphate (R00768, EC 2.6.1.16). Catalysed by glutamine---fructose-6-phosphate transaminase (isomerizing): Rahaq2_1677, Rahaq2_4545.
Step 2: D-Glucosamine 6-phosphate <=> alpha-D-Glucosamine 1-phosphate. alpha-D-Glucosamine 1-phosphate <=> D-Glucosamine 6-phosphate (R02060, EC 5.4.2.10). Catalysed by phosphoglucosamine mutase: Rahaq2_0508.
Step 3: alpha-D-Glucosamine 1-phosphate <=> N-Acetyl-alpha-D-glucosamine 1-phosphate. Acetyl-CoA + alpha-D-Glucosamine 1-phosphate <=> CoA + N-Acetyl-alpha-D-glucosamine 1-phosphate (R05332, EC 2.3.1.157). Catalysed by bifunctional UDP-N-acetylglucosamine pyrophosphorylase / glucosamine-1-phosphate N-acetyltransferase: Rahaq2_4544.
Step 4: N-Acetyl-alpha-D-glucosamine 1-phosphate <=> UDP-N-acetyl-alpha-D-glucosamine. UTP + N-Acetyl-alpha-D-glucosamine 1-phosphate <=> Diphosphate + UDP-N-acetyl-alpha-D-glucosamine (R00416, EC 2.7.7.23). Catalysed by bifunctional UDP-N-acetylglucosamine pyrophosphorylase / glucosamine-1-phosphate N-acetyltransferase: Rahaq2_4544.
Step 5: UDP-N-acetyl-alpha-D-glucosamine <=> UDP-N-acetyl-3-(1-carboxyvinyl)-D-glucosamine. Phosphoenolpyruvate + UDP-N-acetyl-alpha-D-glucosamine <=> UDP-N-acetyl-3-(1-carboxyvinyl)-D-glucosamine + Orthophosphate (R00660, EC 2.5.1.7). Catalysed by UDP-N-acetylglucosamine 1-carboxyvinyltransferase: Rahaq2_4068.
Step 6: UDP-N-acetyl-3-(1-carboxyvinyl)-D-glucosamine <=> UDP-N-acetylmuramate. UDP-N-acetylmuramate + NAD+ <=> UDP-N-acetyl-3-(1-carboxyvinyl)-D-glucosamine + NADH + H+ (R03191, EC 1.3.1.98). Catalysed by UDP-N-acetylmuramate dehydrogenase: Rahaq2_4258. Alternatively: UDP-N-acetylmuramate + NADP+ <=> UDP-N-acetyl-3-(1-carboxyvinyl)-D-glucosamine + NADPH + H+ (R03192, EC 1.3.1.98). Catalysed by UDP-N-acetylmuramate dehydrogenase: Rahaq2_4258.

## Tryptophan biosynthesis, chorismate => tryptophan (module M00023, complete in this genome)
Step 1: Chorismate <=> Anthranilate. Chorismate + Ammonia <=> Anthranilate + Pyruvate + H2O (R00985, EC 4.1.3.27). Catalysed by anthranilate synthase component I: Rahaq2_2059; anthranilate synthase component II: Rahaq2_2058. Alternatively: Chorismate + L-Glutamine <=> Anthranilate + Pyruvate + L-Glutamate (R00986, EC 4.1.3.27). Catalysed by anthranilate synthase component I: Rahaq2_2059; anthranilate synthase component II: Rahaq2_2058.
Step 2: Anthranilate <=> N-(5-Phospho-D-ribosyl)anthranilate. N-(5-Phospho-D-ribosyl)anthranilate + Diphosphate <=> Anthranilate + 5-Phospho-alpha-D-ribose 1-diphosphate (R01073, EC 2.4.2.18). Catalysed by anthranilate phosphoribosyltransferase: Rahaq2_2057.
Step 3: N-(5-Phospho-D-ribosyl)anthranilate <=> 1-(2-Carboxyphenylamino)-1-deoxy-D-ribulose 5-phosphate (R03509, EC 5.3.1.24). Catalysed by indole-3-glycerol phosphate synthase / phosphoribosylanthranilate isomerase: Rahaq2_2056.
Step 4: 1-(2-Carboxyphenylamino)-1-deoxy-D-ribulose 5-phosphate <=> Indoleglycerol phosphate. 1-(2-Carboxyphenylamino)-1-deoxy-D-ribulose 5-phosphate <=> Indoleglycerol phosphate + CO2 + H2O (R03508, EC 4.1.1.48). Catalysed by indole-3-glycerol phosphate synthase / phosphoribosylanthranilate isomerase: Rahaq2_2056.
Step 5: Indoleglycerol phosphate <=> L-Tryptophan. L-Serine + Indoleglycerol phosphate <=> L-Tryptophan + D-Glyceraldehyde 3-phosphate + H2O (R02722, EC 4.2.1.20). Catalysed by tryptophan synthase alpha chain: Rahaq2_2054; tryptophan synthase beta chain: Rahaq2_2055.

## De novo pyrimidine biosynthesis, glutamine (+ PRPP) => UMP (module M00051, complete in this genome)
Step 1: L-Glutamine <=> Carbamoyl phosphate. 2 ATP + L-Glutamine + HCO3- + H2O <=> 2 ADP + Orthophosphate + L-Glutamate + Carbamoyl phosphate (R00575, EC 6.3.5.5). Catalysed by carbamoyl-phosphate synthase large subunit: Rahaq2_3872; carbamoyl-phosphate synthase small subunit: Rahaq2_3873.
Step 2: Carbamoyl phosphate <=> N-Carbamoyl-L-aspartate. Carbamoyl phosphate + L-Aspartate <=> Orthophosphate + N-Carbamoyl-L-aspartate (R01397, EC 2.1.3.2). Catalysed by aspartate carbamoyltransferase catalytic subunit: Rahaq2_4007; aspartate carbamoyltransferase regulatory subunit: Rahaq2_4008.
Step 3: N-Carbamoyl-L-aspartate <=> (S)-Dihydroorotate. (S)-Dihydroorotate + H2O <=> N-Carbamoyl-L-aspartate (R01993, EC 3.5.2.3). Catalysed by dihydroorotase: Rahaq2_2988, Rahaq2_4090.
Step 4: (S)-Dihydroorotate <=> Orotate. (S)-Dihydroorotate + Quinone <=> Orotate + Hydroquinone (R01868, EC 1.3.5.2). Catalysed by dihydroorotate dehydrogenase: Rahaq2_1596.
Step 5: Orotate + 5-Phospho-alpha-D-ribose 1-diphosphate <=> Orotidine 5'-phosphate. Orotidine 5'-phosphate + Diphosphate <=> Orotate + 5-Phospho-alpha-D-ribose 1-diphosphate (R01870, EC 2.4.2.10). Catalysed by orotate phosphoribosyltransferase: Rahaq2_4482.
